Reactions with no subsystem in an organism or community that the file does not name
Subsystem of GCF_000349945.1 (allons42/eBiota), a genome-scale metabolic model of an organism or community that the file does not name. It holds 24 reactions and 21 genes.

- Arsenate + Reduced thioredoxin → Arsenite + H2O + Oxidized thioredoxin in the cytosol. Arsenate reductase (thioredoxin) (EC 1.20.4.4), encoded by WP_015451703.1.
- O-Acetyl-L-serine + Thiosulfate → Acetate + S-Sulfo-L-cysteine in the cytosol. CYSS2 (EC 2.5.1.47), encoded by WP_015437137.1.
- 2 Reduced glutathione + S-Sulfo-L-cysteine ⇌ L-Cysteine + Oxidized glutathione + H+ + Sulfite in the cytosol. SCYSSL, no gene assigned.
- 0.000215957 10-Formyltetrahydrofolate + 0.497466 L-Alanine + 0.000215957 S-Adenosyl-L-methionine + 0.286451 L-Arginine + 0.233442 L-Asparagine + 0.233442 L-Aspartate + 52.4155 ATP + 0.00504062 Calcium + 0.00504062 Chloride + 0.000557809 CoA + 9.68419e-05 Co2+ + 0.129292 CTP + 0.000686609 Cu2+ + 0.0886878 L-Cysteine + 0.0253397 DATP + 0.0261638 DCTP + 0.0261638 DGTP + 0.0253397 DTTP + 0.000215957 FAD + 0.00650293 Fe2+ + 0.00756142 Fe3+ + 0.254849 L-Glutamine + 0.254849 L-Glutamate + 0.59329 Glycine + 0.208303 GTP + 47.0666 H2O + 0.0917461 L-Histidine + 0.281354 L-Isoleucine + 0.189029 Potassium + 0.436303 L-Leucine + 0.332324 L-Lysine + 0.148832 L-Methionine + 0.00840103 Magnesium + 0.000215957 5,10-Methylenetetrahydrofolate + 0.000669178 Mn2+ + 9.68419e-05 Menaquinol 8 + 0.00177318 NAD+ + 0.000432883 NADP+ + 0.179414 L-Phenylalanine + 0.214074 L-Proline + 0.000215957 Pyridoxal 5'-phosphate + 0.000215957 Riboflavin + 0.208977 L-Serine + 0.004201 Sulfate + 0.000215957 5,6,7,8-Tetrahydrofolate + 0.000215957 Thiamine diphosphate + 0.245675 L-Threonine + 0.0550478 L-Tryptophan + 0.133541 L-Tyrosine + 0.0968419 Undecaprenyl-diphospho-N-acetylmuramoyl-(N-acetylglucosamine)-L-ala-D-glu-meso-2,6-diaminopimeloyl-D-ala-D-ala + 0.139553 UTP + 0.409798 L-Valine + 0.000330231 Zinc → 52.2462 ADP + 52.2462 H+ + 52.242 Phosphate + 0.749462 Diphosphate in the cytosol. Biomass reaction, no gene assigned.
- (S)-3-Hydroxydodecanoyl-CoA ⇌ H2O + Trans Dodec 2 enoyl CoA in the cytosol. 3 hydroxyacyl CoA dehydratase  3 hydroxydodecanoyl CoA, encoded by WP_015435763.1 or WP_015437727.1.
- H+ + NADPH + Flavodoxin (oxidized) - obsolete → NADP+ + Flavodoxin (reduced) - obsolete in the cytosol. Flavodoxin reductase (NADPH) (EC 1.19.1.1, 1.19.1.), encoded by WP_015434118.1 or WP_015436492.1 or WP_015452076.1.
- Glutaredoxin (oxidized) + 2 Reduced glutathione → Glutaredoxin (reduced) + Oxidized glutathione in the cytosol. Glutaredoxin reductase (EC 1.8.4.2), encoded by WP_015434527.1 or WP_041656899.1.
- Oxidized glutathione + 2 H2O ⇌ 2 Reduced glutathione + Hydrogen peroxide in the extracellular space. Glutathione peroxidase, encoded by WP_015435178.1.
- Acetoacetyl-CoA + H+ + NADH ⇌ NAD+ + S 3 Hydroxybutyryl CoA in the cytosol. 3 hydroxyacyl CoA dehydrogenase  acetoacetyl CoA, encoded by WP_015451729.1.
- S 3 Hydroxybutyryl CoA ⇌ Crotonoyl-CoA + H2O in the cytosol. 3 hydroxyacyl CoA dehydratase  3 hydroxybutanoyl CoA, encoded by WP_015435763.1 or WP_015437727.1.
- 4-Hydroxy-2-oxopentanoate → Acetaldehyde + Pyruvate in the cytosol. HOPNTAL3 (EC 4.1.3.39), no gene assigned.
- Acetaldehyde + H2O + Ferredoxin (oxidized form 4:2) → Acetate + 3 H+ + Ferredoxin (reduced form 4:2) in the cytosol. Acetaldehyde:ferredoxin oxidoreductase, encoded by WP_015435244.1.
- H+ + NADH + 2 NADP+ + Ferredoxin (reduced form 4:2) → NAD+ + 2 NADPH + Ferredoxin (oxidized form 4:2) in the cytosol. Ferredoxin : nadp reductase, encoded by WP_015435761.1.
- CoA + Pyruvate + Ferredoxin (oxidized form 4:2) ⇌ Acetyl-CoA + CO2 + H+ + Ferredoxin (reduced form 4:2) in the cytosol. Pyruvate synthase, encoded by WP_015436505.1.
- Acetoacetyl-CoA + Acetyl-CoA + H2O → CoA + H+ + Hydroxymethylglutaryl CoA C27H39N7O20P3S in the cytosol. Hydroxymethylglutaryl CoA synthase (ir) (EC 2.3.3.10), encoded by WP_156822339.1.
- 16 ATP + 16 H2O + 4 Ferredoxin (reduced form 4:2) + Nitrogen → 16 ADP + 6 H+ + H2 + 2 Ammonium + 16 Phosphate + 4 Ferredoxin (oxidized form 4:2) in the cytosol. Nitrogenase, encoded by WP_041656988.1.
- 3-Oxohexanoyl-CoA + CoA → Acetyl-CoA + Butanoyl-CoA in the cytosol. 3-ketoacyl-CoA thiolase (EC 2.3.1.9), encoded by WP_015434166.1 or WP_015437846.1.
- 3-Oxooctanoyl-CoA + CoA → Acetyl-CoA + Hexanoyl-CoA (n-C6:0CoA) in the cytosol. 3-ketoacyl-CoA thiolase (EC 2.3.1.9), encoded by WP_015437846.1.
- 3-Oxodecanoyl-CoA + CoA → Acetyl-CoA + Octanoyl-CoA (n-C8:0CoA) in the cytosol. 3-ketoacyl-CoA thiolase (EC 2.3.1.9), encoded by WP_015437846.1.
- 3-Oxododecanoyl-CoA + CoA → Acetyl-CoA + Decanoyl-CoA (n-C10:0CoA) in the cytosol. 3-ketoacyl-CoA thiolase (EC 2.3.1.9), encoded by WP_015437846.1.
- 3-Oxotetradecanoyl-CoA + CoA → Acetyl-CoA + Dodecanoyl-CoA (n-C12:0CoA) in the cytosol. 3-ketoacyl-CoA thiolase (EC 2.3.1.9), encoded by WP_015437846.1.
- 3-Oxohexadecanoyl-CoA + CoA → Acetyl-CoA + Tetradecanoyl-CoA (n-C14:0CoA) in the cytosol. 3-ketoacyl-CoA thiolase (EC 2.3.1.9), encoded by WP_015437846.1.
- H+ + NADH + O2 → Hydrogen peroxide + NAD+ in the cytosol. NADH oxidase (EC 1.6.3.3), encoded by WP_015436607.1.
- 3-Phospho-D-glycerate ⇌ D-Glycerate 2-phosphate in the cytosol. Phosphoglycerate mutase (EC 5.4.2.12), encoded by WP_041656141.1 or WP_041656901.1.